One subsystem of SRR9275234.asm1 (Gibbons-Lab/2021_microbiome_course_data), a genome-scale metabolic model of an organism or community that the file does not name: 3 reactions and 4 genes.
The model file names no subsystems; reactions are grouped by the subsystem or pathway that their identifiers have in BiGG, VMH, KEGG or MetaCyc, so a group may be only a fragment of its pathway.

1. Acid phosphatase (FMN), EC 3.1.3.102, 3.1.3.2
   FMN C17H19N4O9P + H2O → Phosphate + Riboflavin C17H20N4O6  (cytosol)
   Genes: k141_531_4 or k141_750_18

2. GTP cyclohydrolase II
   GTP + 3 H2O → 2 5 Diamino 6 hydroxy 4 5 phosphoribosylamino pyrimidine + Formate + 2 H+ + Diphosphate  (cytosol)
   Genes: k141_429_16

3. Diaminohydroxyphosphoribosylaminopyrimidine deaminase
   2 5 Diamino 6 hydroxy 4 5 phosphoribosylamino pyrimidine + H2O + H+ → 5-Amino-6-(5'-phosphoribosylamino)uracil + Ammonium  (cytosol)
   Genes: k141_710_57

Subsystem: Riboflavin metabolism